Lipopolysaccharide biosynthesis in Fusobacterium nucleatum subsp animalis 7 1
Subsystem of AGORA2 Fusobacterium nucleatum subsp animalis 7 1, a genome-scale metabolic model of Fusobacterium nucleatum subsp animalis 7 1, version 2.01. It holds 30 reactions and 21 genes.

reaction | equation | compartment | EC | gene rule | PMID
3-deoxy-D-manno-octulosonic-acid 8-phosphate synthease, reversible | D-Arabinose 5-phosphate + H2O + Phosphoenolpyruvate <=> 3-Deoxy-D-manno-octulosonate 8-phosphate + phosphate | cytosol | 2.5.1.55 | 457405.3.peg.1356 | -
3-deoxy-manno-octulosonate-8-phosphatase | H2O + 3-Deoxy-D-manno-octulosonate 8-phosphate => 3-Deoxy-D-manno-2-octulosonate + phosphate | cytosol | 3.1.3.45 | 457405.3.peg.1930 | -
3-deoxy-manno-octulosonate cytidylyltransferase | CTP + 3-Deoxy-D-manno-2-octulosonate => CMP-3-deoxy-D-manno-octulosonate + Diphosphate | cytosol | 2.7.7.38 | 457405.3.peg.759 | -
3-deoxy-D-manno-octulosonic acid transferase | CMP-3-deoxy-D-manno-octulosonate + KDO-lipid IV(A) <=> CMP + H+ + KDO(2)-lipid IV(A) | cytosol | 2.4.99.13 | 457405.3.peg.2063 | -
Endotoxin Synthesis (lauroyl transferase) | Dodecanoyl-ACP (n-C12:0ACP) + KDO(2)-lipid IV(A) => acyl carrier protein + KDO(2)-lipid IV(A) with laurate | cytosol | 2.3.1.- | 457405.3.peg.188 | -
Endotoxin Synthesis (myristoyl transferase) | KDO(2)-lipid IV(A) with laurate + Myristoyl-ACP (n-C14:0ACP) => acyl carrier protein + KDO(2)-lipid (A) | cytosol | 2.3.1.- | - | -
heptosyltransferase I (LPS core synthesis) | ADP-L-glycero-D-manno-heptose + KDO(2)-lipid (A) => ADP + H+ + heptosyl-kdo2-lipidA | cytosol | 2.4.1.- | - | -
heptosyltransferase II (LPS core synthesis) | ADP-L-glycero-D-manno-heptose + heptosyl-kdo2-lipidA => ADP + H+ + heptosyl-heptosyl-kdo2-lipidA | cytosol | 2.4.1.- | 457405.3.peg.839 and 457405.3.peg.841 and 457405.3.peg.842 | -
LPS heptose kinase I (LPS core synthesis) | ATP + heptosyl-heptosyl-kdo2-lipidA => ADP + H+ + phospho-heptosyl-heptosyl-kdo2-lipidA | cytosol | 2.7.1.166 | - | -
heptosyltransferase III (LPS core synthesis) | ADP-L-glycero-D-manno-heptose + phospho-heptosyl-heptosyl-kdo2-lipidA => ADP + H+ + heptosyl-phospho-heptosyl-heptosyl-kdo2-lipidA | cytosol | 2.4.1.- | - | -
LPS heptose kinase II (LPS core synthesis) | ATP + heptosyl-phospho-heptosyl-heptosyl-kdo2-lipidA => ADP + H+ + phospho-heptosyl-phospho-heptosyl-heptosyl-kdo2-lipidA | cytosol | 2.7.1.167 | 457405.3.peg.1346 or 457405.3.peg.840 | -
3-deoxy-D-manno-octulosonic acid transferase III (LPS core biosynthesis) | CMP-3-deoxy-D-manno-octulosonate + phospho-heptosyl-phospho-heptosyl-heptosyl-kdo2-lipidA => CMP + H+ + kdo-phospho-heptosyl-phospho-heptosyl-heptosyl-kdo2-lipidA | cytosol | 2.4.99.12 | - | -
rhamnosyltransferase I (LPS core biosynthesis) | dTDP-L-rhamnose + kdo-phospho-heptosyl-phospho-heptosyl-heptosyl-kdo2-lipidA => dTDP + H+ + inner core oligosaccharide lipid A (E coli) | cytosol | 2.4.1.- | - | -
glucosyltransferase I (LPS core synthesis) | inner core oligosaccharide lipid A (E coli) + UDPglucose => glucosyl-inner core oligosaccharide lipid A + H+ + UDP | cytosol | 2.4.1.- | - | -
galactosyltransferase I (LPS core synthesis) | glucosyl-inner core oligosaccharide lipid A + UDPglucose => galactosyl-glucosyl-inner core oligosaccharide lipid A + H+ + UDP | cytosol | 2.4.1.- | - | -
glucosyltransferase II (LPS core synthesis) | galactosyl-glucosyl-inner core oligosaccharide lipid A + UDPglucose => glucosyl-galactosyl-glucosyl-inner core oligosaccharide lipid A + H+ + UDP | cytosol | 2.4.1.- | - | -
glucosyltransferase III (LPS core synthesis) | glucosyl-galactosyl-glucosyl-inner core oligosaccharide lipid A + UDPglucose => glucosyl-glucosyl-galactosyl-glucosyl-inner core oligosaccharide lipid A + H+ + UDP | cytosol | 2.4.1.- | - | -
heptosyltransferase IV (LPS core synthesis) | ADP-L-glycero-D-manno-heptose + glucosyl-glucosyl-galactosyl-glucosyl-inner core oligosaccharide lipid A => ADP + core oligosaccharide lipid A + H+ | cytosol | 2.4.1.56 | - | -
3-deoxy-D-manno-octulosonic acid transferase | CMP-3-deoxy-D-manno-octulosonate + 2,3,23-Tetrakis(beta-hydroxymyristoyl)-D-glucosaminyl-1,6-beta-D-glucosamine 1,4-bisphosphate => CMP + H+ + KDO-lipid IV(A) | cytosol | 2.4.99.12 | 457405.3.peg.2063 | -
sedoheptulose 7-phosphate isomerase (reversible) | Sedoheptulose 7-phosphate <=> D-Glycero-D-manno-heptose 7-phosphate | cytosol | 5.3.1.- | 457405.3.peg.878 | -
D-glycero-D-manno-heptose 7-phosphate kinase | ATP + D-Glycero-D-manno-heptose 7-phosphate => ADP + D-Glycero-D-manno-heptose 1,7-bisphosphate + H+ | cytosol | 2.7.1.167, 2.7.7.70 | 457405.3.peg.1454 or 457405.3.peg.273 | -
D-glycero-D-manno-heptose 1,7-bisphosphate phosphatase | D-Glycero-D-manno-heptose 1,7-bisphosphate + H2O => D-Glycero-D-manno-heptose 1-phosphate + phosphate | cytosol | 3.1.3.82, 3.1.3.83 | - | -
D-glycero-D-manno-hepose 1-phosphate adenyltransferase | ATP + D-Glycero-D-manno-heptose 1-phosphate + H+ => ADP-D-glycero-D-manno-heptose + Diphosphate | cytosol | 2.7.1.167, 2.7.7.70 | 457405.3.peg.1454 or 457405.3.peg.273 | -
ADP-D-glycero-D-manno-heptose epimerase | ADP-D-glycero-D-manno-heptose => ADP-L-glycero-D-manno-heptose | cytosol | 5.1.3.20 | 457405.3.peg.1999 | -
dTDP-4-dehydrorhamnose reductase, reversible | dTDP-4-dehydro-6-deoxy-L-mannose(2-) + H+ + NADPH <=> dTDP-L-rhamnose + NADP+ | cytosol | 1.1.1.133 | 457405.3.peg.2002 | -
UDP-3-O-acetylglucosamine deacetylase | H2O + UDP-3-O-(3-hydroxytetradecanoyl)-N-acetylglucosamine => Acetate + UDP-3-O-(3-hydroxytetradecanoyl)-D-glucosamine | cytosol | 3.5.1.108 | 457405.3.peg.796 | -
UDP-3-O-(3-hydroxymyristoyl)glucosamine acyltransferase | (R)-3-Hydroxytetradecanoyl-[acyl-carrier protein] + UDP-3-O-(3-hydroxytetradecanoyl)-D-glucosamine => acyl carrier protein + H+ + UDP-2,3-bis(3-hydroxytetradecanoyl)glucosamine | cytosol | 2.3.1.191 | 457405.3.peg.1546 or (457405.3.peg.2012 and 457405.3.peg.2014) | -
Lipid A disaccaride synthase | 2,3-Bis(3-hydroxytetradecanoyl)-beta-D-glucosaminyl 1-phosphate + UDP-2,3-bis(3-hydroxytetradecanoyl)glucosamine => H+ + Lipid A Disaccharide + UDP | cytosol | 2.4.1.182 | 457405.3.peg.792 | -
Tetraacyldisaccharide 4kinase | ATP + Lipid A Disaccharide => ADP + H+ + 2,3,23-Tetrakis(beta-hydroxymyristoyl)-D-glucosaminyl-1,6-beta-D-glucosamine 1,4-bisphosphate | cytosol | 2.7.1.130 | 457405.3.peg.644 | -
UDP-sugar hydrolase | H2O + UDP-2,3-bis(3-hydroxytetradecanoyl)glucosamine => 2 H+ + 2,3-Bis(3-hydroxytetradecanoyl)-beta-D-glucosaminyl 1-phosphate + UMP | cytosol | 3.6.1.45 | - | -